One subsystem of The Consensus Genome-Scale Metabolic Model of Yeast (vttresearch/Comp2GPR), a genome-scale metabolic model of Saccharomyces cerevisiae S288C: 7 reactions and 1 gene.

1. bicarbonate formation
   CO2 + H2O <=> bicarbonate + H+  (mitochondrion)

2. bicarbonate formation
   CO2 + H2O <=> bicarbonate + H+  (nucleus)
   Genes: NCE103

3. bicarbonate formation
   CO2 + H2O <=> bicarbonate + H+  (cytoplasm)
   Genes: NCE103

4. bicarbonate formation
   CO2 + H2O <=> bicarbonate + H+  (extracellular)

5. nitric oxide, NADH2:oxygen oxidoreductase, EC 1.14.12.17
   NADH + 2 oxygen + 2 nitric oxide => H+ + NAD + 2 nitrate  (cytoplasm)
   Note: added after new annotation (PR #142) | MetaNetX ID curated (PR #220) | KEGG ID curated (PR #220)

6. nitric oxide, NADPH2:oxygen oxidoreductase, EC 1.14.12.17
   NADPH + 2 oxygen + 2 nitric oxide => H+ + NADP(+) + 2 nitrate  (cytoplasm)
   Note: added after new annotation (PR #142)

7. ethylnitronate:oxygen 2-oxidoreductase (nitrite-forming), EC 1.13.12.16
   FMNH2 + oxygen + Ethylnitronate <=> acetaldehyde + FMN + 2 H+ + H2O + Nitrite  (cytoplasm)
   Note: added after new annotation (PR #142)

Subsystem: Nitrogen metabolism